Central Metabolism in an organism or community that the file does not name
Subsystem of DSM27147_S345.asm1 (Gibbons-Lab/2023_cdiff_venturelli), a genome-scale metabolic model of an organism or community that the file does not name. It holds 4 reactions and 2 genes.
The model file names no subsystems; reactions are grouped by the subsystem or pathway that their identifiers have in BiGG, VMH, KEGG or MetaCyc, so a group may be only a fragment of its pathway.

reaction | equation | compartment | EC | gene rule | PMID
ALOX: Oxidative decarboxylation of acetolacate chemical | (S)-2-Acetolactate + H+ + 0.5 O2 → CO2 + Diacetyl + H2O | cytosol | - | - | -
IBTMr: Isobutyryl-CoA mutase | Butanoyl-CoA ⇌ Isobutyryl-CoA | cytosol | 5.4.99.13 | - | -
PPDK: Pyruvate,phosphate dikinase. | ATP + Phosphate + Pyruvate → AMP + H+ + Phosphoenolpyruvate + Diphosphate | cytosol | 2.7.9.1 | DSM27147_S345_k141_158_6 or DSM27147_S345_k141_230_203 | -
VACOAI: Vinylacetyl-CoA Delta-isomerase | Vinylacetyl-CoA ⇌ Crotonoyl-CoA | cytosol | 5.3.3.3 | - | -

Genes: DSM27147_S345_k141_158_6, DSM27147_S345_k141_230_203